# Tryptophan metabolism - Bradyrhizobium genosp. A
KEGG pathway bgea00380
Organism: Bradyrhizobium genosp. A (Prokaryotes > Bacteria > Alphaproteobacteria > Bradyrhizobium)
Derived from the reference map by orthology, which does not show that the pathway is active here.
Only part of this genome's gene assignments is listed here.
Class: Metabolism > Amino acid metabolism

[Reactions]
  L-Tryptophan => L-Formylkynurenine. L-Tryptophan + Oxygen <=> L-Formylkynurenine (R00678, EC 1.13.11.11). Catalysed by tryptophan 2,3-dioxygenase: kynA (ACP2YP_18310).
  3-Hydroxy-L-kynurenine => 3-Hydroxyanthranilate. 3-Hydroxy-L-kynurenine + H2O <=> 3-Hydroxyanthranilate + L-Alanine (R02668, EC 3.7.1.3). Catalysed by kynureninase: kynU (ACP2YP_18315).
  3-Hydroxyanthranilate => Cinnavalininate. 2 3-Hydroxyanthranilate + 4 Oxygen <=> Cinnavalininate + 2 Superoxide + 2 Hydrogen peroxide + 2 H+ (R02670, EC 1.11.1.21). Catalysed by catalase-peroxidase: katG (ACP2YP_00235).
  Indole-3-acetaldehyde => Indole-3-acetate. Indole-3-acetaldehyde + NAD+ + H2O <=> Indole-3-acetate + NADH + H+ (R02678, EC 1.2.1.3). Catalysed by aldehyde dehydrogenase (NAD+): ACP2YP_05825.
  (Indol-3-yl)acetamide => Indole-3-acetate. (Indol-3-yl)acetamide + H2O <=> Indole-3-acetate + Ammonia (R03096, EC 3.5.1.4, 3.5.1.-). Catalysed by amidase: ACP2YP_04245; indoleacetamide hydrolase: iaaH (ACP2YP_05900).
  3-Indoleacetonitrile => Indole-3-acetate. 3-Indoleacetonitrile + 2 H2O <=> Indole-3-acetate + Ammonia (R03093, EC 3.5.5.1). Catalysed by nitrilase: ACP2YP_21725.
  3-Indoleacetonitrile => (Indol-3-yl)acetamide. (Indol-3-yl)acetamide <=> 3-Indoleacetonitrile + H2O (R04020, EC 4.2.1.84). Catalysed by nitrile hydratase subunit alpha: nthA (ACP2YP_19930), nthA (ACP2YP_33220); nitrile hydratase subunit beta: nthB (ACP2YP_19925), nthB (ACP2YP_33215).
  L-Formylkynurenine => Formylanthranilate. L-Formylkynurenine + H2O <=> Formylanthranilate + L-Alanine (R03936, EC 3.7.1.3). Catalysed by kynureninase: kynU.
  L-Kynurenine => Anthranilate. L-Kynurenine + H2O <=> Anthranilate + L-Alanine (R00987, EC 3.7.1.3). Catalysed by kynureninase: kynU.
  2-Oxoadipate => Glutaryl-CoA. 2-Oxoadipate + CoA + NAD+ <=> Glutaryl-CoA + CO2 + NADH + H+ (R01933, EC 1.2.1.-). Catalysed by dihydrolipoyl dehydrogenase: lpdA (ACP2YP_02305), lpdA (ACP2YP_21340); 2-oxoglutarate dehydrogenase E2 component (dihydrolipoamide succinyltransferase): odhB (ACP2YP_02295).
  Crotonoyl-CoA => (S)-3-Hydroxybutanoyl-CoA. (S)-3-Hydroxybutanoyl-CoA <=> Crotonoyl-CoA + H2O (R03026, EC 4.2.1.17). Catalysed by enoyl-CoA hydratase: ACP2YP_13550.
  5-Hydroxyindoleacetaldehyde => 5-Hydroxyindoleacetate. 5-Hydroxyindoleacetaldehyde + NAD+ + H2O <=> 5-Hydroxyindoleacetate + H+ + NADH (R04903, EC 1.2.1.3). Catalysed by aldehyde dehydrogenase (NAD+): ACP2YP_05825.
